One subsystem of lane121s003977_shovill (franciscozorrilla/soil_auxo), a genome-scale metabolic model of an organism or community that the file does not name: 97 reactions and 1 gene.
The model file names no subsystems; reactions are grouped by the subsystem or pathway that their identifiers have in BiGG, VMH, KEGG or MetaCyc, so a group may be only a fragment of its pathway.

1. 23cAMP transport via diffusion (extracellular to periplasm)
   2',3'-Cyclic AMP [extracellular space] ⇌ 2',3'-Cyclic AMP [periplasm]

2. 23cCMP transport via diffusion (extracellular to periplasm)
   2',3'-Cyclic CMP [extracellular space] ⇌ 2',3'-Cyclic CMP [periplasm]

3. 23cGMP transport via diffusion (extracellular to periplasm)
   2',3'-Cyclic GMP [extracellular space] ⇌ 2',3'-Cyclic GMP [periplasm]

4. 23cUMP transport via diffusion (extracellular to periplasm)
   2',3'-Cyclic UMP [extracellular space] ⇌ 2',3'-Cyclic UMP [periplasm]

5. N-Acetyl-D-glucosamine transport via diffusion (extracellular to periplasm)
   N-Acetyl-D-glucosamine [extracellular space] ⇌ N-Acetyl-D-glucosamine [periplasm]

6. N-acetyl-D-mannosamine transport via diffusion (extracellular to periplasm)
   N-Acetyl-D-mannosamine [extracellular space] ⇌ N-Acetyl-D-mannosamine [periplasm]

7. Acetate transport via diffusion (extracellular to periplasm)
   Acetate [extracellular space] ⇌ Acetate [periplasm]
   Genes: contig00022_61

8. Adenine transport via diffusion (extracellular to periplasm)
   Adenine [extracellular space] ⇌ Adenine [periplasm]

9. Agmatine transport via diffusion (extracellular to periplasm)
   Agmatine [extracellular space] ⇌ Agmatine [periplasm]

10. L-alanine transport via diffusion (extracellular to periplasm)
   L-Alanine [extracellular space] ⇌ L-Alanine [periplasm]

11. GlcNAc-anhMurNAc transport via diffusion (extracellular to periplasm)
   N-Acetyl-D-glucosamine(anhydrous)N-Acetylmuramic acid [extracellular space] ⇌ N-Acetyl-D-glucosamine(anhydrous)N-Acetylmuramic acid [periplasm]

12. L-arabinose transport via diffusion (extracellular to periplasm)
   L-Arabinose [extracellular space] ⇌ L-Arabinose [periplasm]

13. L-asparagine transport via diffusion (extracellular to periplasm)
   L-Asparagine [extracellular space] ⇌ L-Asparagine [periplasm]

14. Beta-alanine transport via diffusion (extracellular to periplasm)
   Beta-Alanine [extracellular space] ⇌ Beta-Alanine [periplasm]

15. Butyrate transport via diffusion (extracellular to periplasm)
   Butyrate (n-C4:0) [extracellular space] ⇌ Butyrate (n-C4:0) [periplasm]
   Genes: contig00022_61

16. Calcium (Ca+2) transport via diffusion (extracellular to periplasm), EC 3.6.3.8
   Calcium [extracellular space] ⇌ Calcium [periplasm]
   Genes: contig00022_61

17. Cadmium (Cd+2) transport via diffusion (extracellular to periplasm)
   Cadmium [extracellular space] ⇌ Cadmium [periplasm]
   Genes: contig00022_61

18. L-Cysteinylglycine transport via diffusion (extracellular to periplasm)
   Cys Gly [extracellular space] ⇌ Cys Gly [periplasm]

19. Chitobiose transport via diffusion (extracellular to periplasm)
   N,N'-diacetylchitobiose [extracellular space] ⇌ N,N'-diacetylchitobiose [periplasm]

20. Chloride (Cl-1) transport via diffusion (extracellular to periplasm)
   Chloride [extracellular space] ⇌ Chloride [periplasm]
   Genes: contig00022_61

21. CO2 transport via diffusion (extracellular to periplasm)
   CO2 [extracellular space] ⇌ CO2 [periplasm]
   Genes: contig00022_61 (can also be spontaneous)

22. Cobalt (Co+2) transport via diffusion (extracellular to periplasm)
   Co2+ [extracellular space] ⇌ Co2+ [periplasm]
   Genes: contig00022_61

23. Copper (Cu+2) transport via diffusion (extracellular to periplasm)
   Copper [extracellular space] ⇌ Copper [periplasm]
   Genes: contig00022_61

24. Copper (Cu+1) transport via diffusion (extracellular to periplasm)
   Cu+ [extracellular space] ⇌ Cu+ [periplasm]
   Genes: contig00022_61

25. Cyanide transport via diffusion (extracellular to periplasm)
   Hydrogen cyanide [extracellular space] ⇌ Hydrogen cyanide [periplasm]

26. L-cysteine transport via diffusion (extracellular to periplasm)
   L-Cysteine [extracellular space] ⇌ L-Cysteine [periplasm]

27. 1,5-Diaminopentane transport via diffusion (extracellular to periplasm)
   1,5-Diaminopentane [extracellular space] ⇌ 1,5-Diaminopentane [periplasm]

28. D-serine transport via diffusion (extracellular to periplasm)
   D-Serine [extracellular space] ⇌ D-Serine [periplasm]

29. Ethanol transport via diffusion (extracellular to periplasm)
   Ethanol [extracellular space] ⇌ Ethanol [periplasm]
   Genes: contig00022_61

30. Iron (II) transport via diffusion (extracellular to periplasm)
   Fe2+ [extracellular space] ⇌ Fe2+ [periplasm]
   Genes: contig00022_61

31. Iron (III) transport via diffusion (extracellular to periplasm)
   Iron (Fe3+) [extracellular space] ⇌ Iron (Fe3+) [periplasm]
   Genes: contig00022_61

32. Formamide transport via diffusion extracellular to periplasm
   Formamide [extracellular space] ⇌ Formamide [periplasm]

33. Formate transport via diffusion (extracellular to periplasm)
   Formate [extracellular space] ⇌ Formate [periplasm]
   Genes: contig00022_61

34. D-fructose transport via diffusion (extracellular to periplasm)
   D-Fructose [extracellular space] ⇌ D-Fructose [periplasm]

35. Fumarate transport via diffusion (extracellular to periplasm)
   Fumarate [extracellular space] ⇌ Fumarate [periplasm]

36. Glycero-3-phosphocholine transport via diffusion (extracellular to periplasm)
   Sn-Glycero-3-phosphocholine [extracellular space] ⇌ Sn-Glycero-3-phosphocholine [periplasm]

37. Glycero-3-phospho-1-inositol transport via diffusion (extracellular to periplasm)
   Sn-Glycero-3-phospho-1-inositol [extracellular space] ⇌ Sn-Glycero-3-phospho-1-inositol [periplasm]

38. Glycerophosphserine transport via diffusion (extracellular to periplasm)
   Glycerophosphoserine [extracellular space] ⇌ Glycerophosphoserine [periplasm]

39. D-glucosamine transport via diffusion (extracellular to periplasm)
   D-Glucosamine [extracellular space] ⇌ D-Glucosamine [periplasm]

40. D-glucuronat transport via diffusion (extracellular to periplasm)
   D-Glucuronate [extracellular space] ⇌ D-Glucuronate [periplasm]
   Genes: contig00022_61

41. L-glutamine transport via diffusion (extracellular to periplasm)
   L-Glutamine [extracellular space] ⇌ L-Glutamine [periplasm]

42. L-glutamate transport via diffusion (extracellular to periplasm)
   L-Glutamate [extracellular space] ⇌ L-Glutamate [periplasm]

43. Glycine betaine transport via diffusion (extracellular to periplasm)
   Glycine betaine [extracellular space] ⇌ Glycine betaine [periplasm]

44. Glycerol-3-phosphate transport via diffusion (extracellular to periplasm)
   Glycerol 3-phosphate [extracellular space] ⇌ Glycerol 3-phosphate [periplasm]

45. Glycerol transport via diffusion (extracellular to periplasm)
   Glycerol [extracellular space] ⇌ Glycerol [periplasm]
   Genes: contig00022_61

46. Guanosine transport via diffusion (extracellular to periplasm)
   Guanosine [extracellular space] ⇌ Guanosine [periplasm]

47. Hydrogen peroxide transport via diffusion (external)
   Hydrogen peroxide [extracellular space] ⇌ Hydrogen peroxide [periplasm]
   Genes: none (spontaneous)

48. H2O transport via diffusion (extracellular to periplasm)
   H2O [extracellular space] ⇌ H2O [periplasm]
   Genes: contig00022_61 (can also be spontaneous)

49. Hydrogen transport via diffusion (extracellular to periplasm)
   Hydrogen [extracellular space] ⇌ Hydrogen [periplasm]
   Genes: contig00022_61

50. Mercury (Hg+2) transport via diffusion (extracellular to periplasm)
   Mercury charged 2 [extracellular space] ⇌ Mercury charged 2 [periplasm]

51. L-histidine transport via diffusion (extracellular to periplasm)
   L-Histidine [extracellular space] ⇌ L-Histidine [periplasm]

52. Hexanoate transport via diffusion (extracellular to periplasm)
   Hexanoate (n-C6:0) [extracellular space] ⇌ Hexanoate (n-C6:0) [periplasm]

53. Hypoxanthine transport via diffusion (extracellular to periplasm)
   Hypoxanthine [extracellular space] ⇌ Hypoxanthine [periplasm]
   Genes: contig00022_61

54. Proton transport via diffusion (extracellular to periplasm)
   H+ [extracellular space] ⇌ H+ [periplasm]
   Genes: contig00022_61

55. L-isoleucine transport via diffusion (extracellular to periplasm)
   L-Isoleucine [extracellular space] ⇌ L-Isoleucine [periplasm]
   Genes: contig00022_61

56. Potassium transport via diffusion (extracellular to periplasm)
   Potassium [extracellular space] ⇌ Potassium [periplasm]
   Genes: contig00022_61

57. L-leucine transport via diffusion (extracellular to periplasm)
   L-Leucine [extracellular space] ⇌ L-Leucine [periplasm]
   Genes: contig00022_61

58. L-lysine transport via diffusion (extracellular to periplasm)
   L-Lysine [extracellular space] ⇌ L-Lysine [periplasm]
   Genes: contig00022_61

59. D-Malate transport via diffusion (extracellular to periplasm)
   D-Malate [extracellular space] ⇌ D-Malate [periplasm]

60. D-mannose transport via diffusion (extracellular to periplasm)
   D-Mannose [extracellular space] ⇌ D-Mannose [periplasm]

61. Melibiose transport via diffusion (extracellular to periplasm)
   Melibiose [extracellular space] ⇌ Melibiose [periplasm]

62. Methanol transport via diffusion (extracellular to periplasm)
   Methanol [extracellular space] ⇌ Methanol [periplasm]
   Genes: contig00022_61 (can also be spontaneous)

63. L-methionine transport via diffusion (extracellular to periplasm)
   L-Methionine [extracellular space] ⇌ L-Methionine [periplasm]

64. Magnesium (Mg+2) transport via diffusion (extracellular to periplasm)
   Magnesium [extracellular space] ⇌ Magnesium [periplasm]
   Genes: contig00022_61

65. Manganese (Mn+2) transport via diffusion (extracellular to periplasm)
   Manganese [extracellular space] ⇌ Manganese [periplasm]
   Genes: contig00022_61

66. Molybdate transport via diffusion (extracellular to periplasm)
   Molybdate [extracellular space] ⇌ Molybdate [periplasm]
   Genes: contig00022_61

67. Methanesulfonate transport via diffusion (extracellular to periplasm)
   Methanesulfonate [extracellular space] ⇌ Methanesulfonate [periplasm]
   Genes: contig00022_61

68. Sodium transport via diffusion (extracellular to periplasm)
   Sodium [extracellular space] ⇌ Sodium [periplasm]
   Genes: contig00022_61

69. Ammonia transport via diffusion (extracellular to periplasm)
   Ammonium [extracellular space] ⇌ Ammonium [periplasm]
   Genes: contig00022_61 (can also be spontaneous)

70. Nickel transport via diffusion (extracellular to periplasm)
   Nickel [extracellular space] ⇌ Nickel [periplasm]
   Genes: contig00022_61

71. Nitrite transport via diffusion (extracellular to periplasm)
   Nitrite [extracellular space] ⇌ Nitrite [periplasm]
   Genes: contig00022_61

72. Nitrate transport via diffusion (extracellular to periplasm)
   Nitrate [extracellular space] ⇌ Nitrate [periplasm]
   Genes: contig00022_61

73. Oxygen transport via diffusion (extracellular to periplasm)
   O2 [extracellular space] ⇌ O2 [periplasm]
   Genes: none (spontaneous)

74. Oxaloacetate transport via diffusion extracellular to periplasm, EC 5.3.2.2
   Oxaloacetate [extracellular space] ⇌ Oxaloacetate [periplasm]

75. Orotate transport via diffusion (extracellular to periplasm)
   Orotate [extracellular space] ⇌ Orotate [periplasm]

76. Phenethylacetaldehyde transport via diffusion (extracellular to periplasm)
   Phenylacetaldehyde [extracellular space] ⇌ Phenylacetaldehyde [periplasm]

77. Phenethylamine transport via diffusion (extracellular to periplasm)
   Phenethylamine [extracellular space] ⇌ Phenethylamine [periplasm]

78. Phosphate transport via diffusion (extracellular to periplasm)
   Phosphate [extracellular space] ⇌ Phosphate [periplasm]
   Genes: contig00022_61

79. Propionate transport via diffusion
   Propionate (n-C3:0) [extracellular space] ⇌ Propionate (n-C3:0) [periplasm]
   Genes: contig00022_61

80. Putrescine transport via diffusion (extracellular to periplasm)
   Putrescine [extracellular space] ⇌ Putrescine [periplasm]

81. Pyruvate transport via diffusion (extracellular to periplasm)
   Pyruvate [extracellular space] ⇌ Pyruvate [periplasm]
   Genes: contig00022_61

82. Raffinose transport transport via diffusion extracellular to periplasm
   Raffinose [extracellular space] ⇌ Raffinose [periplasm]

83. Ribose transport via diffusion (extracellular to periplasm)
   D-Ribose [extracellular space] ⇌ D-Ribose [periplasm]

84. Selenate transport via diffusion (extracellular to periplasm)
   Selenate [extracellular space] ⇌ Selenate [periplasm]

85. L-serine transport via diffusion (extracellular to periplasm)
   L-Serine [extracellular space] ⇌ L-Serine [periplasm]

86. Selenite transport via diffusion (extracellular to periplasm)
   Selenite [extracellular space] ⇌ Selenite [periplasm]

87. Sulfite transport via diffusion (extracellular to periplasm)
   Sulfite [extracellular space] ⇌ Sulfite [periplasm]
   Genes: contig00022_61

88. Sulfate transport via diffusion (extracellular to periplasm)
   Sulfate [extracellular space] ⇌ Sulfate [periplasm]
   Genes: contig00022_61

89. Sucrose transport transport via diffusion (extracellular to periplasm)
   Sucrose [extracellular space] ⇌ Sucrose [periplasm]

90. Taurine transport via diffusion (extracellular to periplasm)
   Taurine [extracellular space] ⇌ Taurine [periplasm]
   Genes: contig00022_61

91. Thiocyanate transport via diffusion (extracellular to periplasm)
   Thiocyanate [extracellular space] ⇌ Thiocyanate [periplasm]

92. Thiamine transport via diffusion (extracellular to periplasm)
   Thiamin [extracellular space] ⇌ Thiamin [periplasm]

93. Trehalose transport via diffusion (extracellular to periplasm)
   Trehalose [extracellular space] ⇌ Trehalose [periplasm]

94. Thiosulfate transport via diffusion (extracellular to periplasm)
   Thiosulfate [extracellular space] ⇌ Thiosulfate [periplasm]
   Genes: contig00022_61

95. L-valine transport via diffusion (extracellular to periplasm)
   L-Valine [extracellular space] ⇌ L-Valine [periplasm]
   Genes: contig00022_61

96. D-xylose transport via diffusion (extracellular to periplasm)
   D-Xylose [extracellular space] ⇌ D-Xylose [periplasm]

97. Zinc (Zn+2) transport via diffusion (extracellular to periplasm)
   Zinc [extracellular space] ⇌ Zinc [periplasm]
   Genes: contig00022_61

Subsystem: Transport, Outer Membrane Porin